A KEGG organism pathway
Organism: Acidovorax sp. JMULE5 (Prokaryotes > Bacteria > Betaproteobacteria > Acidovorax)
Derived from the reference map by orthology, which does not show that the pathway is active here.
Only part of this genome's gene assignments is listed here.

Reactions
D-Galactose <=> alpha-D-Galactose (R10619, EC 5.1.3.3). Catalysed by aldose 1-epimerase: EXV95_02935, EXV95_11365.
D-Galactonate => 2-Dehydro-3-deoxy-D-galactonate. D-Galactonate <=> 2-Dehydro-3-deoxy-D-galactonate + H2O (R03033, EC 4.2.1.6). Catalysed by galactonate dehydratase: dgoD (EXV95_02855).
2-Dehydro-3-deoxy-D-galactonate => 2-Dehydro-3-deoxy-6-phospho-D-galactonate. ATP + 2-Dehydro-3-deoxy-D-galactonate <=> ADP + 2-Dehydro-3-deoxy-6-phospho-D-galactonate (R03387, EC 2.7.1.58). Catalysed by 2-dehydro-3-deoxygalactonokinase: EXV95_02865.
alpha-D-Glucose <=> alpha-D-Glucose 6-phosphate. ATP + alpha-D-Glucose <=> ADP + alpha-D-Glucose 6-phosphate (R01786, EC 2.7.1.2). Catalysed by glucokinase: glk (EXV95_21470).
D-Glucose 1-phosphate <=> UDP-glucose. UTP + D-Glucose 1-phosphate <=> Diphosphate + UDP-glucose (R00289, EC 2.7.7.9). Catalysed by UTP--glucose-1-phosphate uridylyltransferase: galU (EXV95_24000).

This pathway is Galactose metabolism - Acidovorax sp. JMULE5.
KEGG pathway aciv00052
Class: Metabolism > Carbohydrate metabolism

Modules complete in this genome
Galactonate degradation, De Ley-Doudoroff pathway, galactonate => glycerate-3P (M00552)
